Reactions with no subsystem in Yarrowia lipolytica CLIB122 (part 3 of 3)
Subsystem of blankName (bioengtaltech/eciYali5-GEM), a genome-scale metabolic model of Yarrowia lipolytica CLIB122. It holds 997 reactions and 894 genes.

- prot_pool => prot_Q6CBL1 in the cytoplasm. usage_prot_Q6CBL1, encoded by YALI0C17831g.
- prot_pool => prot_Q6CBM4 in the cytoplasm. usage_prot_Q6CBM4, encoded by YALI0C17303g.
- prot_pool => prot_Q6CBM5 in the cytoplasm. usage_prot_Q6CBM5, encoded by YALI0C17281g.
- prot_pool => prot_Q6CBM6 in the cytoplasm. usage_prot_Q6CBM6, encoded by YALI0C17237g.
- prot_pool => prot_Q6CBM9 in the cytoplasm. usage_prot_Q6CBM9, encoded by YALI0C17105g.
- prot_pool => prot_Q6CBN4 in the cytoplasm. usage_prot_Q6CBN4, encoded by YALI0C16995g.
- prot_pool => prot_Q6CBN8 in the cytoplasm. usage_prot_Q6CBN8, encoded by YALI0C16907g.
- prot_pool => prot_Q6CBP5 in the cytoplasm. usage_prot_Q6CBP5, encoded by YALI0C16753g.
- prot_pool => prot_Q6CBQ5 in the cytoplasm. usage_prot_Q6CBQ5, encoded by YALI0C16522g.
- prot_pool => prot_Q6CBQ9 in the cytoplasm. usage_prot_Q6CBQ9, encoded by YALI0C16434g.
- prot_pool => prot_Q6CBT1 in the cytoplasm. usage_prot_Q6CBT1, encoded by YALI0C15807g.
- prot_pool => prot_Q6CBT9 in the cytoplasm. usage_prot_Q6CBT9, encoded by YALI0C15554g.
- prot_pool => prot_Q6CBU1 in the cytoplasm. usage_prot_Q6CBU1, encoded by YALI0C15488g.
- prot_pool => prot_Q6CBV3 in the cytoplasm. usage_prot_Q6CBV3, encoded by YALI0C15224g.
- prot_pool => prot_Q6CBW8 in the cytoplasm. usage_prot_Q6CBW8, encoded by YALI0C14806g.
- prot_pool => prot_Q6CBY1 in the cytoplasm. usage_prot_Q6CBY1, encoded by YALI0C14520g.
- prot_pool => prot_Q6CBY2 in the cytoplasm. usage_prot_Q6CBY2, encoded by YALI0C14498g.
- prot_pool => prot_Q6CBY8 in the cytoplasm. usage_prot_Q6CBY8, encoded by YALI0C14344g.
- prot_pool => prot_Q6CBZ2 in the cytoplasm. usage_prot_Q6CBZ2, encoded by YALI0C14190g.
- prot_pool => prot_Q6CBZ7 in the cytoplasm. usage_prot_Q6CBZ7, encoded by YALI0C14036g.
- prot_pool => prot_Q6CC13 in the cytoplasm. usage_prot_Q6CC13, encoded by YALI0C13574g.
- prot_pool => prot_Q6CC16 in the cytoplasm. usage_prot_Q6CC16, encoded by YALI0C13508g.
- prot_pool => prot_Q6CC22 in the cytoplasm. usage_prot_Q6CC22, encoded by YALI0C13354g.
- prot_pool => prot_Q6CC28 in the cytoplasm. usage_prot_Q6CC28, encoded by YALI0C13090g.
- prot_pool => prot_Q6CC38 in the cytoplasm. usage_prot_Q6CC38, encoded by YALI0C12771g.
- prot_pool => prot_Q6CC39 in the cytoplasm. usage_prot_Q6CC39, encoded by YALI0C12749g.
- prot_pool => prot_Q6CC60 in the cytoplasm. usage_prot_Q6CC60, encoded by YALI0C12210g.
- prot_pool => prot_Q6CC66 in the cytoplasm. usage_prot_Q6CC66, encoded by YALI0C12056g.
- prot_pool => prot_Q6CC71 in the cytoplasm. usage_prot_Q6CC71, encoded by YALI0C11880g.
- prot_pool => prot_Q6CC75 in the cytoplasm. usage_prot_Q6CC75, encoded by YALI0C11803g.
- prot_pool => prot_Q6CC91 in the cytoplasm. usage_prot_Q6CC91, encoded by YALI0C11407g.
- prot_pool => prot_Q6CC93 in the cytoplasm. usage_prot_Q6CC93, encoded by YALI0C11363g.
- prot_pool => prot_Q6CCA9 in the cytoplasm. usage_prot_Q6CCA9, encoded by YALI0C10989g.
- prot_pool => prot_Q6CCB3 in the cytoplasm. usage_prot_Q6CCB3, encoded by YALI0C10901g.
- prot_pool => prot_Q6CCB9 in the cytoplasm. usage_prot_Q6CCB9, encoded by YALI0C10780g.
- prot_pool => prot_Q6CCC4 in the cytoplasm. usage_prot_Q6CCC4, encoded by YALI0C10670g.
- prot_pool => prot_Q6CCF3 in the cytoplasm. usage_prot_Q6CCF3, encoded by YALI0C09889g.
- prot_pool => prot_Q6CCG2 in the cytoplasm. usage_prot_Q6CCG2, encoded by YALI0C09636g.
- prot_pool => prot_Q6CCI5 in the cytoplasm. usage_prot_Q6CCI5, encoded by YALI0C09119g.
- prot_pool => prot_Q6CCJ1 in the cytoplasm. usage_prot_Q6CCJ1, encoded by YALI0C08943g.
- prot_pool => prot_Q6CCJ7 in the cytoplasm. usage_prot_Q6CCJ7, encoded by YALI0C08811g.
- prot_pool => prot_Q6CCK8 in the cytoplasm. usage_prot_Q6CCK8, encoded by YALI0C08569g.
- prot_pool => prot_Q6CCN0 in the cytoplasm. usage_prot_Q6CCN0, encoded by YALI0C08074g.
- prot_pool => prot_Q6CCP4 in the cytoplasm. usage_prot_Q6CCP4, encoded by YALI0C07722g.
- prot_pool => prot_Q6CCP6 in the cytoplasm. usage_prot_Q6CCP6, encoded by YALI0C07678g.
- prot_pool => prot_Q6CCQ8 in the cytoplasm. usage_prot_Q6CCQ8, encoded by YALI0C07414g.
- prot_pool => prot_Q6CCR8 in the cytoplasm. usage_prot_Q6CCR8, encoded by YALI0C07128g.
- prot_pool => prot_Q6CCS2 in the cytoplasm. usage_prot_Q6CCS2, encoded by YALI0C06996g.
- prot_pool => prot_Q6CCS4 in the cytoplasm. usage_prot_Q6CCS4, encoded by YALI0C06952g.
- prot_pool => prot_Q6CCS5 in the cytoplasm. usage_prot_Q6CCS5, encoded by YALI0C06930g.
- 2 H2O [extracellular] + TDP [extracellular] + 1.20885 prot_Q6CCS5 [cytoplasm] => 2 phosphate [extracellular] + H+_p+1 [extracellular] + thiamine [extracellular]. thiamin diphosphatase, encoded by YALI0C06930g.
- prot_pool => prot_Q6CCT2 in the cytoplasm. usage_prot_Q6CCT2, encoded by YALI0C06776g.
- prot_pool => prot_Q6CCU3 in the cytoplasm. usage_prot_Q6CCU3, encoded by YALI0C06490g.
- prot_pool => prot_Q6CCU5 in the cytoplasm. usage_prot_Q6CCU5, encoded by YALI0C06446g.
- prot_pool => prot_Q6CCU6 in the cytoplasm. usage_prot_Q6CCU6, encoded by YALI0C06424g.
- prot_pool => prot_Q6CCU7 in the cytoplasm. usage_prot_Q6CCU7, encoded by YALI0C06369g.
- prot_pool => prot_Q6CCV0 in the cytoplasm. usage_prot_Q6CCV0, encoded by YALI0C06303g.
- prot_pool => prot_Q6CCV1 in the cytoplasm. usage_prot_Q6CCV1, encoded by YALI0C06281g.
- prot_pool => prot_Q6CCV6 in the cytoplasm. usage_prot_Q6CCV6, encoded by YALI0C06171g.
- prot_pool => prot_Q6CCW0 in the cytoplasm. usage_prot_Q6CCW0, encoded by YALI0C06083g.
- prot_pool => prot_Q6CCW6 in the cytoplasm. usage_prot_Q6CCW6, encoded by YALI0C05951g.
- prot_pool => prot_Q6CCX5 in the cytoplasm. usage_prot_Q6CCX5, encoded by YALI0C05753g.
- prot_pool => prot_Q6CCX7 in the cytoplasm. usage_prot_Q6CCX7, encoded by YALI0C05709g.
- prot_pool => prot_Q6CCY8 in the cytoplasm. usage_prot_Q6CCY8, encoded by YALI0C05467g.
- prot_pool => prot_Q6CCZ6 in the cytoplasm. usage_prot_Q6CCZ6, encoded by YALI0C05258g.
- prot_pool => prot_Q6CD11 in the cytoplasm. usage_prot_Q6CD11, encoded by YALI0C04730g.
- prot_pool => prot_Q6CD18 in the cytoplasm. usage_prot_Q6CD18, encoded by YALI0C04499g.
- prot_pool => prot_Q6CD19 in the cytoplasm. usage_prot_Q6CD19, encoded by YALI0C04477g.
- prot_pool => prot_Q6CD21 in the cytoplasm. usage_prot_Q6CD21, encoded by YALI0C04433g.
- prot_pool => prot_Q6CD33 in the cytoplasm. usage_prot_Q6CD33, encoded by YALI0C04180g.
- prot_pool => prot_Q6CD37 in the cytoplasm. usage_prot_Q6CD37, encoded by YALI0C04092g.
- prot_pool => prot_Q6CD53 in the cytoplasm. usage_prot_Q6CD53, encoded by YALI0C03674g.
- prot_pool => prot_Q6CD74 in the cytoplasm. usage_prot_Q6CD74, encoded by YALI0C03179g.
- prot_pool => prot_Q6CD79 in the cytoplasm. usage_prot_Q6CD79, encoded by YALI0C03025g.
- prot_pool => prot_Q6CD80 in the cytoplasm. usage_prot_Q6CD80, encoded by YALI0C03003g.
- prot_pool => prot_Q6CD90 in the cytoplasm. usage_prot_Q6CD90, encoded by YALI0C02783g.
- prot_pool => prot_Q6CDA3 in the cytoplasm. usage_prot_Q6CDA3, encoded by YALI0C02431g.
- prot_pool => prot_Q6CDC5 in the cytoplasm. usage_prot_Q6CDC5, encoded by YALI0C01716g.
- prot_pool => prot_Q6CDD3 in the cytoplasm. usage_prot_Q6CDD3, encoded by YALI0C01411g.
- prot_pool => prot_Q6CDE7 in the cytoplasm. usage_prot_Q6CDE7, encoded by YALI0C01111g.
- prot_pool => prot_Q6CDF9 in the cytoplasm. usage_prot_Q6CDF9, encoded by YALI0C00847g.
- prot_pool => prot_Q6CDG3 in the cytoplasm. usage_prot_Q6CDG3, encoded by YALI0C00759g.
- prot_pool => prot_Q6CDG9 in the cytoplasm. usage_prot_Q6CDG9, encoded by YALI0C00627g.
- prot_pool => prot_Q6CDH6 in the cytoplasm. usage_prot_Q6CDH6, encoded by YALI0C00451g.
- prot_pool => prot_Q6CDI5 in the cytoplasm. usage_prot_Q6CDI5, encoded by YALI0C00253g.
- prot_pool => prot_Q6CDI7 in the cytoplasm. usage_prot_Q6CDI7, encoded by YALI0C00209g.
- prot_pool => prot_Q6CDJ6 in the cytoplasm. usage_prot_Q6CDJ6, encoded by YALI0B23430g.
- oxygen + H2O + N(1)-acetylspermidine + 0.659279 prot_Q6CDJ6 => 3-aminopropanal + hydrogen peroxide + N-acetylputrescine in the cytoplasm. polyamine oxidase, encoded by YALI0B23430g.
- oxygen + H2O + N(1)-acetylspermine + 0.592595 prot_Q6CDJ6 => 3-aminopropanal + hydrogen peroxide + N(1)-acetylspermidine in the cytoplasm. poylamine oxidase, encoded by YALI0B23430g.
- oxygen + H2O + spermine + 0.337806 prot_Q6CDJ6 => 3-aminopropanal + hydrogen peroxide + spermidine in the cytoplasm. poylamine oxidase, encoded by YALI0B23430g.
- spermidine + acetyl-CoA + 0.780944 prot_standard => H+_p+1 + coenzyme A + N(1)-acetylspermidine in the cytoplasm. spermidine acetyltransferase, no gene assigned.
- prot_pool => prot_Q6CDK2 in the cytoplasm. usage_prot_Q6CDK2, encoded by YALI0B23298g.
- prot_pool => prot_Q6CDK7 in the cytoplasm. usage_prot_Q6CDK7, encoded by YALI0B23188g.
- prot_pool => prot_Q6CDL9 in the cytoplasm. usage_prot_Q6CDL9, encoded by YALI0B22924g.
- prot_pool => prot_Q6CDM0 in the cytoplasm. usage_prot_Q6CDM0, encoded by YALI0B22902g.
- prot_pool => prot_Q6CDN0 in the cytoplasm. usage_prot_Q6CDN0, encoded by YALI0B22682g.
- prot_pool => prot_Q6CDN6 in the cytoplasm. usage_prot_Q6CDN6, encoded by YALI0B22550g.
- prot_pool => prot_Q6CDN8 in the cytoplasm. usage_prot_Q6CDN8, encoded by YALI0B22506g.
- prot_pool => prot_Q6CDQ7 in the cytoplasm. usage_prot_Q6CDQ7, encoded by YALI0B22066g.
- prot_pool => prot_Q6CDR5 in the cytoplasm. usage_prot_Q6CDR5, encoded by YALI0B21846g.
- prot_pool => prot_Q6CDR7 in the cytoplasm. usage_prot_Q6CDR7, encoded by YALI0B21780g.
- prot_pool => prot_Q6CDT1 in the cytoplasm. usage_prot_Q6CDT1, encoded by YALI0B21428g.
- prot_pool => prot_Q6CDU0 in the cytoplasm. usage_prot_Q6CDU0, encoded by YALI0B21230g.
- prot_pool => prot_Q6CDU4 in the cytoplasm. usage_prot_Q6CDU4, encoded by YALI0B21142g.
- prot_pool => prot_Q6CDX6 in the cytoplasm. usage_prot_Q6CDX6, encoded by YALI0B20438g.
- prot_pool => prot_Q6CDY7 in the cytoplasm. usage_prot_Q6CDY7, encoded by YALI0B20196g.
- prot_pool => prot_Q6CDZ1 in the cytoplasm. usage_prot_Q6CDZ1, encoded by YALI0B20064g.
- prot_pool => prot_Q6CDZ3 in the cytoplasm. usage_prot_Q6CDZ3, encoded by YALI0B20020g.
- prot_pool => prot_Q6CDZ4 in the cytoplasm. usage_prot_Q6CDZ4, encoded by YALI0B19998g.
- prot_pool => prot_Q6CDZ5 in the cytoplasm. usage_prot_Q6CDZ5, encoded by YALI0B19976g.
- prot_pool => prot_Q6CE01 in the cytoplasm. usage_prot_Q6CE01, encoded by YALI0B19800g.
- prot_pool => prot_Q6CE13 in the cytoplasm. usage_prot_Q6CE13, encoded by YALI0B19492g.
- prot_pool => prot_Q6CE16 in the cytoplasm. usage_prot_Q6CE16, encoded by YALI0B19382g.
- prot_pool => prot_Q6CE17 in the cytoplasm. usage_prot_Q6CE17, encoded by YALI0B19360g.
- prot_pool => prot_Q6CE18 in the cytoplasm. usage_prot_Q6CE18, encoded by YALI0B19338g.
- prot_pool => prot_Q6CE35 in the cytoplasm. usage_prot_Q6CE35, encoded by YALI0B18898g.
- prot_pool => prot_Q6CE40 in the cytoplasm. usage_prot_Q6CE40, encoded by YALI0B18759g.
- prot_pool => prot_Q6CE59 in the cytoplasm. usage_prot_Q6CE59, encoded by YALI0B18348g.
- prot_pool => prot_Q6CE74 in the cytoplasm. usage_prot_Q6CE74, encoded by YALI0B17996g.
- prot_pool => prot_Q6CE75 in the cytoplasm. usage_prot_Q6CE75, encoded by YALI0B17930g.
- prot_pool => prot_Q6CE78 in the cytoplasm. usage_prot_Q6CE78, encoded by YALI0B17864g.
- prot_pool => prot_Q6CE82 in the cytoplasm. usage_prot_Q6CE82, encoded by YALI0B17776g.
- prot_pool => prot_Q6CE86 in the cytoplasm. usage_prot_Q6CE86, encoded by YALI0B17688g.
- prot_pool => prot_Q6CE87 in the cytoplasm. usage_prot_Q6CE87, encoded by YALI0B17666g.
- prot_pool => prot_Q6CE88 in the cytoplasm. usage_prot_Q6CE88, encoded by YALI0B17644g.
- prot_pool => prot_Q6CE97 in the cytoplasm. usage_prot_Q6CE97, encoded by YALI0B17402g.
- prot_pool => prot_Q6CEA0 in the cytoplasm. usage_prot_Q6CEA0, encoded by YALI0B17336g.
- prot_pool => prot_Q6CEA6 in the cytoplasm. usage_prot_Q6CEA6, encoded by YALI0B17204g.
- prot_pool => prot_Q6CEA9 in the cytoplasm. usage_prot_Q6CEA9, encoded by YALI0B17138g.
- prot_pool => prot_Q6CED5 in the cytoplasm. usage_prot_Q6CED5, encoded by YALI0B16522g.
- prot_pool => prot_Q6CEE1 in the cytoplasm. usage_prot_Q6CEE1, encoded by YALI0B16390g.
- prot_pool => prot_Q6CEE3 in the cytoplasm. usage_prot_Q6CEE3, encoded by YALI0B16324g.
- prot_pool => prot_Q6CEE8 in the cytoplasm. usage_prot_Q6CEE8, encoded by YALI0B16214g.
- prot_pool => prot_Q6CEE9 in the cytoplasm. usage_prot_Q6CEE9, encoded by YALI0B16192g.
- prot_pool => prot_Q6CEF2 in the cytoplasm. usage_prot_Q6CEF2, encoded by YALI0B16126g.
- prot_pool => prot_Q6CEF3 in the cytoplasm. usage_prot_Q6CEF3, encoded by YALI0B16104g.
- prot_pool => prot_Q6CEF6 in the cytoplasm. usage_prot_Q6CEF6, encoded by YALI0B16038g.
- prot_pool => prot_Q6CEG2 in the cytoplasm. usage_prot_Q6CEG2, encoded by YALI0B15884g.
- prot_pool => prot_Q6CEH1 in the cytoplasm. usage_prot_Q6CEH1, encoded by YALI0B15664g.
- prot_pool => prot_Q6CEH4 in the cytoplasm. usage_prot_Q6CEH4, encoded by YALI0B15598g.
- prot_pool => prot_Q6CEI8 in the cytoplasm. usage_prot_Q6CEI8, encoded by YALI0B15304g.
- prot_pool => prot_Q6CEJ7 in the cytoplasm. usage_prot_Q6CEJ7, encoded by YALI0B15125g.
- prot_pool => prot_Q6CEK6 in the cytoplasm. usage_prot_Q6CEK6, encoded by YALI0B14927g.
- prot_pool => prot_Q6CEL0 in the cytoplasm. usage_prot_Q6CEL0, encoded by YALI0B14839g.
- prot_pool => prot_Q6CEL5 in the cytoplasm. usage_prot_Q6CEL5, encoded by YALI0B14729g.
- prot_pool => prot_Q6CEM0 in the cytoplasm. usage_prot_Q6CEM0, encoded by YALI0B14619g.
- prot_pool => prot_Q6CEM4 in the cytoplasm. usage_prot_Q6CEM4, encoded by YALI0B14531g.
- H2O [Golgi membrane] + 1,2-diacylglycerol 3-diphosphate [Golgi membrane] + 0.00230084 prot_Q6CEM4 [cytoplasm] => phosphate [Golgi membrane] + phosphatidate [Golgi membrane] + H+_p+1 [Golgi membrane]. DGPP phosphatase, encoded by YALI0B14531g.
- ATP [Golgi membrane] + phosphatidate [Golgi membrane] + 0.780944 prot_standard [cytoplasm] => ADP [Golgi membrane] + 1,2-diacylglycerol 3-diphosphate [Golgi membrane]. PA kinase, Golgi membrane, no gene assigned.
- ADP [Golgi membrane] + 1,2-diacylglycerol 3-diphosphate [Golgi membrane] + 0.780944 prot_standard [cytoplasm] => ATP [Golgi membrane] + phosphatidate [Golgi membrane]. PA kinase, Golgi membrane (reversible), no gene assigned.
- H2O [vacuolar membrane] + 1-acyl-sn-glycerol 3-phosphate [vacuolar membrane] + 0.00230084 prot_Q6CEM4 [cytoplasm] => phosphate [vacuolar membrane] + 1-monoglyceride [vacuolar membrane]. lysoPA phosphatase, vacuolar membrane, encoded by YALI0B14531g.
- H2O [Golgi membrane] + 1-acyl-sn-glycerol 3-phosphate [Golgi membrane] + 0.00230084 prot_Q6CEM4 [cytoplasm] => phosphate [Golgi membrane] + 1-monoglyceride [Golgi membrane]. lysoPA phosphatase, Golgi membrane, encoded by YALI0B14531g.
- prot_pool => prot_Q6CEM5 in the cytoplasm. usage_prot_Q6CEM5, encoded by YALI0B14509g.
- prot_pool => prot_Q6CEM7 in the cytoplasm. usage_prot_Q6CEM7, encoded by YALI0B14465g.
- prot_pool => prot_Q6CEN0 in the cytoplasm. usage_prot_Q6CEN0, encoded by YALI0B14399g.
- prot_pool => prot_Q6CEN5 in the cytoplasm. usage_prot_Q6CEN5, encoded by YALI0B14289g.
- prot_pool => prot_Q6CEP8 in the cytoplasm. usage_prot_Q6CEP8, encoded by YALI0B14014g.
- prot_pool => prot_Q6CEQ0 in the cytoplasm. usage_prot_Q6CEQ0, encoded by YALI0B13970g.
- FAD + glycerol 3-phosphate + 0.563839 prot_Q6CEQ0 => FADH2 + dihydroxyacetone phosphate in the cytoplasm. glycerol-3-phosphate dehydrogenase (FAD) (EC 1.1.5.3, 1.1.99.5), encoded by YALI0B13970g.
- prot_pool => prot_Q6CEQ8 in the cytoplasm. usage_prot_Q6CEQ8, encoded by YALI0B13794g.
- prot_pool => prot_Q6CES1 in the cytoplasm. usage_prot_Q6CES1, encoded by YALI0B13464g.
- prot_pool => prot_Q6CES3 in the cytoplasm. usage_prot_Q6CES3, encoded by YALI0B13420g.
- prot_pool => prot_Q6CES4 in the cytoplasm. usage_prot_Q6CES4, encoded by YALI0B13398g.
- prot_pool => prot_Q6CET9 in the cytoplasm. usage_prot_Q6CET9, encoded by YALI0B12980g.
- prot_pool => prot_Q6CEX7 in the cytoplasm. usage_prot_Q6CEX7, encoded by YALI0B12078g.
- prot_pool => prot_Q6CF09 in the cytoplasm. usage_prot_Q6CF09, encoded by YALI0B11286g.
- prot_pool => prot_Q6CF18 in the cytoplasm. usage_prot_Q6CF18, encoded by YALI0B11044g.
- prot_pool => prot_Q6CF30 in the cytoplasm. usage_prot_Q6CF30, encoded by YALI0B10736g.
- prot_pool => prot_Q6CF43 in the cytoplasm. usage_prot_Q6CF43, encoded by YALI0B10406g.
- prot_pool => prot_Q6CF46 in the cytoplasm. usage_prot_Q6CF46, encoded by YALI0B10340g.
- prot_pool => prot_Q6CF67 in the cytoplasm. usage_prot_Q6CF67, encoded by YALI0B09845g.
- prot_pool => prot_Q6CF74 in the cytoplasm. usage_prot_Q6CF74, encoded by YALI0B09647g.
- prot_pool => prot_Q6CF75 in the cytoplasm. usage_prot_Q6CF75, encoded by YALI0B09625g.
- prot_pool => prot_Q6CF79 in the cytoplasm. usage_prot_Q6CF79, encoded by YALI0B09537g.
- prot_pool => prot_Q6CF99 in the cytoplasm. usage_prot_Q6CF99, encoded by YALI0B08965g.
- prot_pool => prot_Q6CFA0 in the cytoplasm. usage_prot_Q6CFA0, encoded by YALI0B08943g.
- prot_pool => prot_Q6CFB6 in the cytoplasm. usage_prot_Q6CFB6, encoded by YALI0B08536g.
- prot_pool => prot_Q6CFC0 in the cytoplasm. usage_prot_Q6CFC0, encoded by YALI0B08448g.
- prot_pool => prot_Q6CFC2 in the cytoplasm. usage_prot_Q6CFC2, encoded by YALI0B08404g.
- prot_pool => prot_Q6CFD2 in the cytoplasm. usage_prot_Q6CFD2, encoded by YALI0B08184g.
- prot_pool => prot_Q6CFD3 in the cytoplasm. usage_prot_Q6CFD3, encoded by YALI0B08140g.
- prot_pool => prot_Q6CFF6 in the cytoplasm. usage_prot_Q6CFF6, encoded by YALI0B07447g.
- prot_pool => prot_Q6CFG7 in the cytoplasm. usage_prot_Q6CFG7, encoded by YALI0B07117g.
- prot_pool => prot_Q6CFH4 in the cytoplasm. usage_prot_Q6CFH4, encoded by YALI0B06941g.
- prot_pool => prot_Q6CFH9 in the cytoplasm. usage_prot_Q6CFH9, encoded by YALI0B06831g.
- prot_pool => prot_Q6CFJ6 in the cytoplasm. usage_prot_Q6CFJ6, encoded by YALI0B06391g.
- prot_pool => prot_Q6CFK9 in the cytoplasm. usage_prot_Q6CFK9, encoded by YALI0B06006g.
- prot_pool => prot_Q6CFL2 in the cytoplasm. usage_prot_Q6CFL2, encoded by YALI0B05918g.
- prot_pool => prot_Q6CFN6 in the cytoplasm. usage_prot_Q6CFN6, encoded by YALI0B05368g.
- prot_pool => prot_Q6CFP4 in the cytoplasm. usage_prot_Q6CFP4, encoded by YALI0B05126g.
- prot_pool => prot_Q6CFS3 in the cytoplasm. usage_prot_Q6CFS3, encoded by YALI0B04312g.
- prot_pool => prot_Q6CFS8 in the cytoplasm. usage_prot_Q6CFS8, encoded by YALI0B04202g.
- prot_pool => prot_Q6CFS9 in the cytoplasm. usage_prot_Q6CFS9, encoded by YALI0B04180g.
- prot_pool => prot_Q6CFT7 in the cytoplasm. usage_prot_Q6CFT7, encoded by YALI0B03982g.
- prot_pool => prot_Q6CFU6 in the cytoplasm. usage_prot_Q6CFU6, encoded by YALI0B03630g.
- ADP [nucleus] + TRX1 [nucleus] + 3.03266 prot_Q6CFU6 [cytoplasm] => H2O [nucleus] + dADP [nucleus] + TRX1-disulphide [nucleus]. ribonucleotide reductase, encoded by YALI0B03630g.
- TRX1 [nucleus] + CDP [nucleus] + 0.994078 prot_Q6CFU6 [cytoplasm] => H2O [nucleus] + TRX1-disulphide [nucleus] + dCDP [nucleus]. ribonucleotide reductase, encoded by YALI0B03630g.
- TRX1 [nucleus] + GDP [nucleus] + 25.922 prot_Q6CFU6 [cytoplasm] => H2O [nucleus] + TRX1-disulphide [nucleus] + dGDP [nucleus]. ribonucleotide reductase, encoded by YALI0B03630g.
- prot_pool => prot_Q6CFU7 in the cytoplasm. usage_prot_Q6CFU7, encoded by YALI0B03564g.
- prot_pool => prot_Q6CFV5 in the cytoplasm. usage_prot_Q6CFV5, encoded by YALI0B03344g.
- prot_pool => prot_Q6CFX1 in the cytoplasm. usage_prot_Q6CFX1, encoded by YALI0B02852g.
- prot_pool => prot_Q6CFX7 in the cytoplasm. usage_prot_Q6CFX7, encoded by YALI0B02728g.
- prot_pool => prot_Q6CFY4 in the cytoplasm. usage_prot_Q6CFY4, encoded by YALI0B02544g.
- prot_pool => prot_Q6CFY9 in the cytoplasm. usage_prot_Q6CFY9, encoded by YALI0B02376g.
- prot_pool => prot_Q6CFZ5 in the cytoplasm. usage_prot_Q6CFZ5, encoded by YALI0B02222g.
- prot_pool => prot_Q6CFZ7 in the cytoplasm. usage_prot_Q6CFZ7, encoded by YALI0B02178g.
- prot_pool => prot_Q6CG11 in the cytoplasm. usage_prot_Q6CG11, encoded by YALI0B01826g.
- prot_pool => prot_Q6CG17 in the cytoplasm. usage_prot_Q6CG17, encoded by YALI0B01672g.
- prot_pool => prot_Q6CG23 in the cytoplasm. usage_prot_Q6CG23, encoded by YALI0B01540g.
- prot_pool => prot_Q6CG29 in the cytoplasm. usage_prot_Q6CG29, encoded by YALI0B01364g.
- prot_pool => prot_Q6CG30 in the cytoplasm. usage_prot_Q6CG30, encoded by YALI0B01342g.
- prot_pool => prot_Q6CG51 in the cytoplasm. usage_prot_Q6CG51, encoded by YALI0B00836g.
- prot_pool => prot_Q6CG56 in the cytoplasm. usage_prot_Q6CG56, encoded by YALI0B00726g.
- prot_pool => prot_Q6CG57 in the cytoplasm. usage_prot_Q6CG57, encoded by YALI0B00704g.
- prot_pool => prot_Q6CG63 in the cytoplasm. usage_prot_Q6CG63, encoded by YALI0B00572g.
- prot_pool => prot_Q6CG69 in the cytoplasm. usage_prot_Q6CG69, encoded by YALI0B00396g.
- prot_pool => prot_Q6CG74 in the cytoplasm. usage_prot_Q6CG74, encoded by YALI0B00220g.
- prot_pool => prot_Q6CG81 in the cytoplasm. usage_prot_Q6CG81, encoded by YALI0A21417g.
- prot_pool => prot_Q6CG86 in the cytoplasm. usage_prot_Q6CG86, encoded by YALI0A21307g.
- prot_pool => prot_Q6CG88 in the cytoplasm. usage_prot_Q6CG88, encoded by YALI0A21263g.
- prot_pool => prot_Q6CG92 in the cytoplasm. usage_prot_Q6CG92, encoded by YALI0A21153g.
- prot_pool => prot_Q6CGA3 in the cytoplasm. usage_prot_Q6CGA3, encoded by YALI0A20922g.
- prot_pool => prot_Q6CGE0 in the cytoplasm. usage_prot_Q6CGE0, encoded by YALI0A20108g.
- ATP [nucleus] + H2O [nucleus] + deamido-NAD(+) [nucleus] + L-glutamine [nucleus] + 3.43316 prot_Q6CGE0 [cytoplasm] => AMP [nucleus] + diphosphate [nucleus] + H+_p+1 [nucleus] + NAD [nucleus] + L-glutamate [nucleus]. NAD synthase, encoded by YALI0A20108g.
- prot_pool => prot_Q6CGG5 in the cytoplasm. usage_prot_Q6CGG5, encoded by YALI0A19558g.
- prot_pool => prot_Q6CGH6 in the cytoplasm. usage_prot_Q6CGH6, encoded by YALI0A19228g.
- prot_pool => prot_Q6CGH7 in the cytoplasm. usage_prot_Q6CGH7, encoded by YALI0A19206g.
- prot_pool => prot_Q6CGI2 in the cytoplasm. usage_prot_Q6CGI2, encoded by YALI0A19096g.
- prot_pool => prot_Q6CGI3 in the cytoplasm. usage_prot_Q6CGI3, encoded by YALI0A19074g.
- prot_pool => prot_Q6CGJ0 in the cytoplasm. usage_prot_Q6CGJ0, encoded by YALI0A18920g.
- prot_pool => prot_Q6CGM1 in the cytoplasm. usage_prot_Q6CGM1, encoded by YALI0A18183g.
- prot_pool => prot_Q6CGM4 in the cytoplasm. usage_prot_Q6CGM4, encoded by YALI0A18062g.
- prot_pool => prot_Q6CGP4 in the cytoplasm. usage_prot_Q6CGP4, encoded by YALI0A17534g.
- prot_pool => prot_Q6CGP7 in the cytoplasm. usage_prot_Q6CGP7, encoded by YALI0A17468g.
- prot_pool => prot_Q6CGR6 in the cytoplasm. usage_prot_Q6CGR6, encoded by YALI0A16863g.
- prot_pool => prot_Q6CGS4 in the cytoplasm. usage_prot_Q6CGS4, encoded by YALI0A16698g.
- prot_pool => prot_Q6CGT5 in the cytoplasm. usage_prot_Q6CGT5, encoded by YALI0A16379g.
- prot_pool => prot_Q6CGV1 in the cytoplasm. usage_prot_Q6CGV1, encoded by YALI0A15972g.
- prot_pool => prot_Q6CGV2 in the cytoplasm. usage_prot_Q6CGV2, encoded by YALI0A15950g.
- prot_pool => prot_Q6CGV3 in the cytoplasm. usage_prot_Q6CGV3, encoded by YALI0A15906g.
- prot_pool => prot_Q6CGW3 in the cytoplasm. usage_prot_Q6CGW3, encoded by YALI0A15576g.
- prot_pool => prot_Q6CGX5 in the cytoplasm. usage_prot_Q6CGX5, encoded by YALI0A15147g.
- prot_pool => prot_Q6CGX6 in the cytoplasm. usage_prot_Q6CGX6, encoded by YALI0A15125g.
- prot_pool => prot_Q6CGY9 in the cytoplasm. usage_prot_Q6CGY9, encoded by YALI0A14806g.
- prot_pool => prot_Q6CGZ0 in the cytoplasm. usage_prot_Q6CGZ0, encoded by YALI0A14784g.
- prot_pool => prot_Q6CH03 in the cytoplasm. usage_prot_Q6CH03, encoded by YALI0A14498g.
- prot_pool => prot_Q6CH11 in the cytoplasm. usage_prot_Q6CH11, encoded by YALI0A14212g.
- prot_pool => prot_Q6CH12 in the cytoplasm. usage_prot_Q6CH12, encoded by YALI0A14157g.
- prot_pool => prot_Q6CH25 in the cytoplasm. usage_prot_Q6CH25, encoded by YALI0A13387g.
- prot_pool => prot_Q6CH50 in the cytoplasm. usage_prot_Q6CH50, encoded by YALI0A12353g.
- prot_pool => prot_Q6CH62 in the cytoplasm. usage_prot_Q6CH62, encoded by YALI0A12045g.
- prot_pool => prot_Q6CH77 in the cytoplasm. usage_prot_Q6CH77, encoded by YALI0A11605g.
- prot_pool => prot_Q6CH91 in the cytoplasm. usage_prot_Q6CH91, encoded by YALI0A11143g.
- prot_pool => prot_Q6CHC2 in the cytoplasm. usage_prot_Q6CHC2, encoded by YALI0A10310g.
- prot_pool => prot_Q6CHD4 in the cytoplasm. usage_prot_Q6CHD4, encoded by YALI0A10032g.
- prot_pool => prot_Q6CHD8 in the cytoplasm. usage_prot_Q6CHD8, encoded by YALI0A09900g.
- prot_pool => prot_Q6CHE0 in the cytoplasm. usage_prot_Q6CHE0, encoded by YALI0A09856g.
- prot_pool => prot_Q6CHE9 in the cytoplasm. usage_prot_Q6CHE9, encoded by YALI0A09636g.
- prot_pool => prot_Q6CHF9 in the cytoplasm. usage_prot_Q6CHF9, encoded by YALI0A09427g.
- prot_pool => prot_Q6CHH7 in the cytoplasm. usage_prot_Q6CHH7, encoded by YALI0A08734g.
- prot_pool => prot_Q6CHH8 in the cytoplasm. usage_prot_Q6CHH8, encoded by YALI0A08668g.
- prot_pool => prot_Q6CHJ3 in the cytoplasm. usage_prot_Q6CHJ3, encoded by YALI0A08217g.
- prot_pool => prot_Q6CHK1 in the cytoplasm. usage_prot_Q6CHK1, encoded by YALI0A08041g.
- prot_pool => prot_Q6CHL8 in the cytoplasm. usage_prot_Q6CHL8, encoded by YALI0A07579g.
- prot_pool => prot_Q6CHM0 in the cytoplasm. usage_prot_Q6CHM0, encoded by YALI0A07447g.
- prot_pool => prot_Q6CHM5 in the cytoplasm. usage_prot_Q6CHM5, encoded by YALI0A07142g.
- prot_pool => prot_Q6CHN2 in the cytoplasm. usage_prot_Q6CHN2, encoded by YALI0A06974g.
- prot_pool => prot_Q6CHP1 in the cytoplasm. usage_prot_Q6CHP1, encoded by YALI0A06787g.
- prot_pool => prot_Q6CHP7 in the cytoplasm. usage_prot_Q6CHP7, encoded by YALI0A06655g.
- prot_pool => prot_Q6CHQ0 in the cytoplasm. usage_prot_Q6CHQ0, encoded by YALI0A06589g.
- prot_pool => prot_Q6CHS7 in the cytoplasm. usage_prot_Q6CHS7, encoded by YALI0A05379g.
- prot_pool => prot_Q6CHU1 in the cytoplasm. usage_prot_Q6CHU1, encoded by YALI0A04983g.
- prot_pool => prot_Q6CHV1 in the cytoplasm. usage_prot_Q6CHV1, encoded by YALI0A04675g.
- prot_pool => prot_Q6CHZ3 in the cytoplasm. usage_prot_Q6CHZ3, encoded by YALI0A03135g.
- prot_pool => prot_Q6CI02 in the cytoplasm. usage_prot_Q6CI02, encoded by YALI0A02915g.
- prot_pool => prot_Q6CI15 in the cytoplasm. usage_prot_Q6CI15, encoded by YALI0A02541g.
- prot_pool => prot_Q6CI19 in the cytoplasm. usage_prot_Q6CI19, encoded by YALI0A02453g.
- prot_pool => prot_Q6CI26 in the cytoplasm. usage_prot_Q6CI26, encoded by YALI0A02310g.
- prot_pool => prot_Q6CI29 in the cytoplasm. usage_prot_Q6CI29, encoded by YALI0A02244g.
- prot_pool => prot_Q6CI42 in the cytoplasm. usage_prot_Q6CI42, encoded by YALI0A01958g.
- prot_pool => prot_Q6CI67 in the cytoplasm. usage_prot_Q6CI67, encoded by YALI0A01133g.
- prot_pool => prot_Q6CI68 in the cytoplasm. usage_prot_Q6CI68, encoded by YALI0A01111g.
- prot_pool => prot_Q6CI92 in the cytoplasm. usage_prot_Q6CI92, encoded by YALI0A00528g.
- prot_pool => prot_Q6CIA2 in the cytoplasm. usage_prot_Q6CIA2, encoded by YALI0A00264g.
- prot_pool => prot_Q6L8K7 in the cytoplasm. usage_prot_Q6L8K7, encoded by YALI0E11099g.
- prot_pool => prot_Q99145 in the cytoplasm. usage_prot_Q99145, encoded by YALI0C05170g.
- prot_pool => prot_Q99148 in the cytoplasm. usage_prot_Q99148, encoded by YALI0F21010g.
- prot_pool => prot_Q9UVF4 in the cytoplasm. usage_prot_Q9UVF4, encoded by YALI0B02948g.
- prot_pool => prot_Q9Y753 in the cytoplasm. usage_prot_Q9Y753, encoded by YALI0A10076g.
- prot_pool => prot_W0TYM5 in the cytoplasm. usage_prot_W0TYM5, encoded by YALI0E11355g.
- prot_pool => prot_W0TYP2 in the cytoplasm. usage_prot_W0TYP2, encoded by YALI0B11154g.
- prot_pool => prot_standard in the cytoplasm. usage_prot_standard, encoded by std.
- H2O + dUMP + 0.780944 prot_standard => phosphate + 2'-deoxyuridine in the cytoplasm. 5'-nucleotidase (dUMP), no gene assigned.
- ATP + 2'-deoxyuridine + 0.780944 prot_standard => H+_p+1 + ADP + dUMP in the cytoplasm. deoxyuridine kinase (ATP:deoxyuridine), no gene assigned.
- ATP [mitochondrion] + 5-formyltetrahydrofolic acid [mitochondrion] + 0.780944 prot_standard [cytoplasm] => ADP [mitochondrion] + phosphate [mitochondrion] + 5,10-methenyl-THF [mitochondrion]. 5-formethyltetrahydrofolate cyclo-ligase, no gene assigned.
- ATP + 5-formyltetrahydrofolic acid + H2O + 0.780944 prot_standard => H+_p+1 + ADP + phosphate + 10-formyl-THF in the cytoplasm. 5-formyltetrahydrofolate:10-formyltetrahydrofolate isomerase, no gene assigned.
- oxygen + S-adenosyl-L-methionine + zymosterol + 0.780944 prot_standard => H+_p+1 + S-adenosyl-L-homocysteine + 2 H2O + ergosta-5,7,22,24(28)-tetraen-3beta-ol in the cytoplasm. cholestenol delta-isomerase, lumped reaction, no gene assigned. Closed in the default model.
- chorismate + 0.780944 prot_standard => pyruvate + 4-hydroxybenzoate in the cytoplasm. chorismate pyruvate lyase, no gene assigned.
- H2O + CMP + 0.780944 prot_standard => cytosine + ribose-5-phosphate in the cytoplasm. CMP nucleosidase, no gene assigned.
- acetyl-CoA + spermine + 0.780944 prot_standard => H+_p+1 + coenzyme A + N(1)-acetylspermine in the cytoplasm. diamine transaminase, no gene assigned.
- 7,8-dihydroneopterin 3'-triphosphate + H2O + 0.780944 prot_standard => H+_p+1 + diphosphate + 7,8-dihydroneopterin 3'-phosphate in the cytoplasm. dihydroneopterin triphosphate pyrophosphatase, no gene assigned.
- ATP + D-fructose 1-phosphate + 0.780944 prot_standard => H+_p+1 + ADP + D-fructose 1,6-bisphosphate in the cytoplasm. fructose-1-phosphate kinase, no gene assigned.
- ATP + guanosine + 0.780944 prot_standard => H+_p+1 + ADP + GMP in the cytoplasm. guanosine kinase, no gene assigned.
- 0.059363 UMP + 0.055401 AMP + 0.050871 GMP + 0.05721 CMP => RNA in the cytoplasm. RNA pseudoreaction, no gene assigned.
- 24.3031 ATP + protein + lipids + carbohydrate + DNA + RNA + ion + 24.3031 H2O => 24.3031 H+_p+1 + biomass + 24.3031 ADP + 24.3031 phosphate in the cytoplasm. biomass pseudoreaction, no gene assigned.
- ATP + inosine + 0.780944 prot_standard => H+_p+1 + ADP + IMP in the cytoplasm. insosine kinase, no gene assigned.
- H2O + dGDP + 0.780944 prot_standard => H+_p+1 + phosphate + dGMP in the cytoplasm. nucleoside-diphosphatase (dGDP), no gene assigned.
- 0.010436 dCMP + 0.009226 dGMP + 0.010353 dTMP + 0.01007 dAMP => DNA in the cytoplasm. DNA pseudoreaction, no gene assigned.
- H2O + dGTP + 0.780944 prot_standard => H+_p+1 + phosphate + dGDP in the cytoplasm. nucleoside-triphosphatase (dGTP), no gene assigned.
- pantetheine 4'-phosphate [mitochondrion] + H+_p+1 [mitochondrion] + ATP [mitochondrion] + 0.780944 prot_standard [cytoplasm] => diphosphate [mitochondrion] + 3'-dephospho-CoA [mitochondrion]. panthetheine-phosphate adenylyltransferase, no gene assigned.
- ATP + pyridoxal + 0.780944 prot_standard => H+_p+1 + ADP + pyridoxal 5'-phosphate in the cytoplasm. pyridoxal kinase, no gene assigned.
- ATP + pyridoxamine + 0.780944 prot_standard => H+_p+1 + ADP + pyridoxamine 5'-phosphate in the cytoplasm. pyridoxamine kinase, no gene assigned.
- H2O + pyridoxamine 5'-phosphate + 0.780944 prot_standard => phosphate + pyridoxamine in the cytoplasm. pyridoxamine phosphatase, no gene assigned.
- H2O + 5-amino-6-(5-phosphoribitylamino)uracil + 0.780944 prot_standard => phosphate + 5-amino-6-(D-ribitylamino)uracil in the cytoplasm. pyrimidine phosphatase, no gene assigned.
- ATP + TMP + 0.780944 prot_standard => ADP + TDP in the cytoplasm. thiamine-phosphate kinase, no gene assigned.
- ATP + thymidine + 0.780944 prot_standard => H+_p+1 + ADP + dTMP in the cytoplasm. thymidine kinase (ATP:thymidine), no gene assigned.
- ATP [vacuolar membrane] + phosphatidate [vacuolar membrane] + 0.780944 prot_standard [cytoplasm] => 1,2-diacylglycerol 3-diphosphate [vacuolar membrane] + ADP [vacuolar membrane]. PA kinase, vacuolar membrane, no gene assigned.
- 1,2-diacylglycerol 3-diphosphate [vacuolar membrane] + ADP [vacuolar membrane] + 0.780944 prot_standard [cytoplasm] => ATP [vacuolar membrane] + phosphatidate [vacuolar membrane]. PA kinase, vacuolar membrane (reversible), no gene assigned.
- L-asparagine + H2O + 0.780944 prot_standard => L-aspartate + ammonium in the cytoplasm. L-asparaginase, no gene assigned.
- L-aspartate + ammonium + 0.780944 prot_standard => L-asparagine + H2O in the cytoplasm. L-asparaginase (reversible), no gene assigned.
- 1.1851 (1-3)-beta-D-glucan + 0.296275 mannan + 0.00861753 trehalose + 1.09083 chitin_H2O(C8H13NO5)n => 1.2562 carbohydrate in the cytoplasm. carbohydrate pseudoreaction, no gene assigned.
- 0.02 sulphate => ion in the cytoplasm. ion pseudoreaction, no gene assigned.
- glycerol [mitochondrial membrane] => glycerol [cytoplasm]. glycerol transport, mm - cy, no gene assigned.
- glycerol [cytoplasm] => glycerol [mitochondrial membrane]. glycerol transport, mm - cy (reversible), no gene assigned.